Parabacteroides_johnsonii (ChildrenGutMicrobialGEMs): Starch and sucrose metabolism
Organism: Parabacteroides johnsonii
5 reactions.

1. 1,4-beta-D-Glucan glucohydrolase (rxn00222), EC 3.2.1.21
   H2O + CELB -> 2 D-Glucose  (cyrosol)

2. beta-D-Glucoside glucohydrolase (rxn00020), EC 3.2.1.21
   H2O + CELB -> 2 beta-D-Glucose  (cyrosol)

3. beta-D-Glucose 1-phosphate 1,6-phosphomutase (rxn01967), EC 5.4.2.6
   beta-D-Glucose 1-phosphate <-> beta-D-Glucose 6-phosphate  (cyrosol)

4. Sucrose 6-phosphate fructohydrolase (rxn02760), EC 3.2.1.26
   H2O + 6-Phosphosucrose <-> D-Fructose + D-glucose-6-phosphate  (cyrosol)

5. alpha-D-Glucoside glucohydrolase (rxn00022), EC 3.2.1.20
   H2O + Maltose -> 2 D-Glucose  (cyrosol)